Metabolic pathways - Ectopseudomonas oleovorans (part 3 of 8)
KEGG pathway ppse01100
Organism: Ectopseudomonas oleovorans (Prokaryotes > Bacteria > other Gammaproteobacteria > Ectopseudomonas)
The steps and any description are KEGG's general ones. This genome's genes are matched to them by orthology.

Tryptophan biosynthesis, chorismate => tryptophan (module M00023, complete in this genome)
(4) 1-(2-Carboxyphenylamino)-1-deoxy-D-ribulose 5-phosphate <=> Indoleglycerol phosphate. 1-(2-Carboxyphenylamino)-1-deoxy-D-ribulose 5-phosphate <=> Indoleglycerol phosphate + CO2 + H2O (R03508, EC 4.1.1.48). Catalysed by indole-3-glycerol phosphate synthase: trpC (BN5_3743).
(5) Indoleglycerol phosphate <=> L-Tryptophan. L-Serine + Indoleglycerol phosphate <=> L-Tryptophan + D-Glyceraldehyde 3-phosphate + H2O (R02722, EC 4.2.1.20). Catalysed by tryptophan synthase alpha chain: trpA (BN5_0046); tryptophan synthase beta chain: trpB (BN5_0047).

Pyrimidine degradation, uracil => beta-alanine, thymine => 3-aminoisobutanoate (module M00046, complete in this genome)
(1) Uracil <=> 5,6-Dihydrouracil. 5,6-Dihydrouracil + NAD+ <=> Uracil + NADH + H+ (R00977, EC 1.3.1.1). Catalysed by dihydropyrimidine dehydrogenase (NAD+) subunit PreT: gltD1 (BN5_0329); dihydropyrimidine dehydrogenase (NAD+) subunit PreA: pydA (BN5_0328).
(2) 5,6-Dihydrouracil <=> 3-Ureidopropionate. 5,6-Dihydrouracil + H2O <=> 3-Ureidopropionate (R02269, EC 3.5.2.2). Catalysed by dihydropyrimidinase: hydA (BN5_0330).
(3) 3-Ureidopropionate <=> beta-Alanine. 3-Ureidopropionate + H2O <=> beta-Alanine + CO2 + Ammonia (R00905, EC 3.5.1.6). Catalysed by beta-ureidopropionase / N-carbamoyl-L-amino-acid hydrolase: BN5_0332.
(4) New starting compound: Thymine <=> (R)-5,6-Dihydrothymine. (R)-5,6-Dihydrothymine + NAD+ <=> Thymine + NADH + H+ (R11026, EC 1.3.1.1). Catalysed by dihydropyrimidine dehydrogenase (NAD+) subunit PreT: gltD1; dihydropyrimidine dehydrogenase (NAD+) subunit PreA: pydA.
(5) (R)-5,6-Dihydrothymine <=> (R)-3-Ureidoisobutyrate. (R)-5,6-Dihydrothymine + H2O <=> (R)-3-Ureidoisobutyrate (R03055, EC 3.5.2.2). Catalysed by dihydropyrimidinase: hydA.
(6) (R)-3-Ureidoisobutyrate <=> (R)-3-Amino-2-methylpropanoate. (R)-3-Ureidoisobutyrate + H2O <=> (R)-3-Amino-2-methylpropanoate + CO2 + Ammonia (R04666, EC 3.5.1.6). Catalysed by beta-ureidopropionase / N-carbamoyl-L-amino-acid hydrolase: BN5_0332.

Threonine biosynthesis, aspartate => homoserine => threonine (module M00018, complete in this genome)
(1) L-Aspartate <=> 4-Phospho-L-aspartate. Reaction R00480 (BN5_1499), as in step 1 of module M00016.
(2) 4-Phospho-L-aspartate <=> L-Aspartate 4-semialdehyde. Reaction R02291 (asd3), as in step 2 of module M00016.
(3) L-Aspartate 4-semialdehyde <=> L-Homoserine. L-Homoserine + NAD+ <=> L-Aspartate 4-semialdehyde + NADH + H+ (R01773, EC 1.1.1.3). Catalysed by homoserine dehydrogenase: BN5_1080. Alternatively: L-Homoserine + NADP+ <=> L-Aspartate 4-semialdehyde + NADPH + H+ (R01775, EC 1.1.1.3). Catalysed by homoserine dehydrogenase: BN5_1080.
(4) L-Homoserine <=> O-Phospho-L-homoserine. ATP + L-Homoserine <=> ADP + O-Phospho-L-homoserine (R01771, EC 2.7.1.39). Catalysed by phosphoserine / homoserine phosphotransferase: thrH (BN5_2146); homoserine kinase type II: thrB (BN5_0102).
(5) O-Phospho-L-homoserine <=> L-Threonine. O-Phospho-L-homoserine + H2O <=> L-Threonine + Orthophosphate (R01466, EC 4.2.3.1). Catalysed by threonine synthase: thrC (BN5_1081).

Pyrimidine deoxyribonucleotide biosynthesis, UDP => dTTP (module M00938, complete in this genome)
(1) UDP <=> dUDP. Reaction R02018 (nrdA, nrdB), as in step 7 of module M00053.
(2) dUDP <=> dUTP. Reaction R02331 (ndk), as in step 8 of module M00053.
(3) dUTP <=> dUMP. dUTP + H2O <=> dUMP + Diphosphate (R02100, EC 3.6.1.23). Catalysed by dUTP diphosphatase: dut (BN5_4208).
(4) dUMP <=> dTMP. dUMP + 5,10-Methylenetetrahydrofolate <=> Dihydrofolate + dTMP (R02101, EC 2.1.1.45). Catalysed by thymidylate synthase: thyA (BN5_4027).
(5) dTMP <=> dTDP. ATP + dTMP <=> ADP + dTDP (R02094, EC 2.7.4.9). Catalysed by dTMP kinase: tmk (BN5_1461).
(6) dTDP <=> dTTP. ATP + dTDP <=> ADP + dTTP (R02093, EC 2.7.4.6). Catalysed by nucleoside-diphosphate kinase: ndk.

Adenine ribonucleotide degradation, AMP => Urate (module M00958, complete in this genome)
(1) AMP <=> IMP. Reaction R00181. No gene is listed for this step.
(2) IMP <=> Inosine. IMP + H2O <=> Inosine + Orthophosphate (R01126, EC 3.1.3.5, 3.1.3.-). Catalysed by 5'-nucleotidase: BN5_2150, BN5_3392; 5'/3'-nucleotidase: surE (BN5_2805); 5'-nucleotidase / UDP-sugar diphosphatase: BN5_3390; GMP/IMP 5'-nucleotidase: BN5_0298.
(3) From the substrate of step 1: AMP <=> Adenosine. AMP + H2O <=> Adenosine + Orthophosphate (R00183, EC 3.1.3.5). Catalysed by 5'-nucleotidase: BN5_2150, BN5_3392; 5'/3'-nucleotidase: surE; 5'-nucleotidase / UDP-sugar diphosphatase: BN5_3390.
(4) Adenosine <=> Inosine. Adenosine + H2O <=> Inosine + Ammonia (R01560, EC 3.5.4.4). Catalysed by purine-nucleoside/S-methyl-5'-thioadenosine phosphorylase / adenosine deaminase: BN5_3410.
(5) Inosine <=> Hypoxanthine. Inosine + Orthophosphate <=> Hypoxanthine + alpha-D-Ribose 1-phosphate (R01863, EC 2.4.2.1). Catalysed by purine-nucleoside/S-methyl-5'-thioadenosine phosphorylase / adenosine deaminase: BN5_3410; purine/pyrimidine-nucleoside phosphorylase: BN5_2188.
(6) Hypoxanthine <=> Xanthine. Hypoxanthine + NAD+ + H2O <=> Xanthine + NADH + H+ (R01768, EC 1.17.1.4). Catalysed by xanthine dehydrogenase small subunit: xdhA (BN5_2567); xanthine dehydrogenase large subunit: xdhB (BN5_2568).
(7) Xanthine <=> Urate. Xanthine + NAD+ + H2O <=> Urate + NADH + H+ (R02103, EC 1.17.1.4). Catalysed by xanthine dehydrogenase small subunit: xdhA; xanthine dehydrogenase large subunit: xdhB.

Guanine ribonucleotide biosynthesis, IMP => GDP,GTP (module M00050, complete in this genome)
(1) IMP <=> Xanthosine 5'-phosphate. IMP + NAD+ + H2O <=> Xanthosine 5'-phosphate + NADH + H+ (R01130, EC 1.1.1.205). Catalysed by IMP dehydrogenase: guaB (BN5_1051).
(2) Xanthosine 5'-phosphate <=> GMP. ATP + Xanthosine 5'-phosphate + Ammonia <=> AMP + Diphosphate + GMP (R01230, EC 6.3.5.2). Catalysed by GMP synthase (glutamine-hydrolysing): guaA (BN5_1052). Alternatively: ATP + Xanthosine 5'-phosphate + L-Glutamine + H2O <=> AMP + Diphosphate + GMP + L-Glutamate (R01231, EC 6.3.5.2). Catalysed by GMP synthase (glutamine-hydrolysing): guaA.
(3) GMP <=> GDP. ATP + GMP <=> ADP + GDP (R00332, EC 2.7.4.8). Catalysed by guanylate kinase: gmk (BN5_4217).
(4) GDP <=> GTP. ATP + GDP <=> ADP + GTP (R00330, EC 2.7.4.6). Catalysed by nucleoside-diphosphate kinase: ndk.

Pyrimidine ribonucleotide biosynthesis, UMP => UDP/UTP,CDP/CTP (module M00052, complete in this genome)
(1) UMP <=> UDP. ATP + UMP <=> ADP + UDP (R00158, EC 2.7.4.22). Catalysed by uridylate kinase: pyrH (BN5_2832).
(2) UDP <=> UTP. ATP + UDP <=> ADP + UTP (R00156, EC 2.7.4.6). Catalysed by nucleoside-diphosphate kinase: ndk.
(3) UTP <=> CTP. ATP + UTP + Ammonia <=> ADP + Orthophosphate + CTP (R00571, EC 6.3.4.2). Catalysed by CTP synthase: pyrG (BN5_2816). Alternatively: ATP + UTP + L-Glutamine + H2O <=> ADP + Orthophosphate + CTP + L-Glutamate (R00573, EC 6.3.4.2). Catalysed by CTP synthase: pyrG.
(4) CTP <=> CDP. ATP + CDP <=> ADP + CTP (R00570, EC 2.7.4.6). Catalysed by nucleoside-diphosphate kinase: ndk.

Tyrosine degradation, tyrosine => homogentisate (module M00044, complete in this genome)
(1) L-Tyrosine <=> 3-(4-Hydroxyphenyl)pyruvate. L-Tyrosine + 2-Oxoglutarate <=> 3-(4-Hydroxyphenyl)pyruvate + L-Glutamate (R00734, EC 2.6.1.1, 2.6.1.57, 2.6.1.9). Catalysed by aspartate aminotransferase: tyrB1 (BN5_1306); histidinol-phosphate aminotransferase: hisC1, hisC3, BN5_3495; aromatic-amino-acid transaminase: tyrB3 (BN5_1708).
(2) 3-(4-Hydroxyphenyl)pyruvate <=> Homogentisate. 3-(4-Hydroxyphenyl)pyruvate + Oxygen <=> Homogentisate + CO2 (R02521, EC 1.13.11.27). Catalysed by 4-hydroxyphenylpyruvate dioxygenase: hpd (BN5_1532).
(3) Homogentisate <=> 4-Maleylacetoacetate. Homogentisate + Oxygen <=> 4-Maleylacetoacetate (R02519, EC 1.13.11.5). Catalysed by homogentisate 1,2-dioxygenase: hmgA (BN5_1533).
(4) 4-Maleylacetoacetate <=> 4-Fumarylacetoacetate (R03181, EC 5.2.1.2). Catalysed by maleylacetoacetate isomerase: maiA (BN5_1535).
(5) 4-Fumarylacetoacetate <=> Acetoacetate + Fumarate. Acetoacetate + Fumarate <=> 4-Fumarylacetoacetate + H2O (R01364, EC 3.7.1.2). Catalysed by fumarylacetoacetate (FAA) hydrolase: MhpD (BN5_1534).

NAD biosynthesis, aspartate => quinolinate => NAD (module M00115, complete in this genome)
(1) L-Aspartate <=> Iminoaspartate. L-Aspartate + Oxygen <=> Iminoaspartate + Hydrogen peroxide (R00481, EC 1.4.3.16). Catalysed by L-aspartate oxidase: nadB (BN5_2909).
(2) Iminoaspartate <=> Quinolinate. Quinolinate + 2 H2O + Orthophosphate <=> Iminoaspartate + Glycerone phosphate (R04292, EC 2.5.1.72). Catalysed by quinolinate synthase: nadA (BN5_3074).
(3) Quinolinate <=> Nicotinate D-ribonucleotide. Nicotinate D-ribonucleotide + Diphosphate + CO2 <=> Quinolinate + 5-Phospho-alpha-D-ribose 1-diphosphate (R03348, EC 2.4.2.19). Catalysed by nicotinate-nucleotide pyrophosphorylase (carboxylating): nadC1 (BN5_0672), nadC3 (BN5_0675), nadC5 (BN5_3622).
(4) Nicotinate D-ribonucleotide <=> Deamino-NAD+. ATP + Nicotinate D-ribonucleotide <=> Diphosphate + Deamino-NAD+ (R03005, EC 2.7.7.18). Catalysed by nicotinate-nucleotide adenylyltransferase: nadD (BN5_3575).
(5) Deamino-NAD+ <=> NAD+. ATP + Deamino-NAD+ + Ammonia <=> AMP + Diphosphate + NAD+ (R00189, EC 6.3.1.5). Catalysed by NAD+ synthase: nadE (BN5_2966).

Pentose phosphate pathway, non-oxidative phase, fructose-6P => ribose-5P (module M00007, complete in this genome)
(1) D-Fructose 6-phosphate + D-Glyceraldehyde 3-phosphate <=> D-Erythrose 4-phosphate + D-Xylulose 5-phosphate (R01067, EC 2.2.1.1). Catalysed by transketolase: tktA (BN5_0344).
(2) D-Erythrose 4-phosphate + D-Fructose 6-phosphate <=> Sedoheptulose 7-phosphate + D-Glyceraldehyde 3-phosphate. Sedoheptulose 7-phosphate + D-Glyceraldehyde 3-phosphate <=> D-Erythrose 4-phosphate + D-Fructose 6-phosphate (R08575, EC 2.2.1.2). Catalysed by transaldolase: talB (BN5_2254).
(3) Sedoheptulose 7-phosphate + D-Glyceraldehyde 3-phosphate <=> D-Ribose 5-phosphate + D-Xylulose 5-phosphate (R01641, EC 2.2.1.1). Catalysed by transketolase: tktA.
(4) D-Xylulose 5-phosphate <=> D-Ribulose 5-phosphate. D-Ribulose 5-phosphate <=> D-Xylulose 5-phosphate (R01529, EC 5.1.3.1). Catalysed by ribulose-phosphate 3-epimerase: rpe (BN5_3754).
(5) D-Ribulose 5-phosphate <=> D-Ribose 5-phosphate. D-Ribose 5-phosphate <=> D-Ribulose 5-phosphate (R01056, EC 5.3.1.6). Catalysed by ribose 5-phosphate isomerase A: rpiA (BN5_4036).

Coenzyme A biosynthesis, pantothenate => CoA (module M00120, complete in this genome)
(1) Pantothenate <=> D-4'-Phosphopantothenate. ATP + Pantothenate <=> ADP + D-4'-Phosphopantothenate (R03018, EC 2.7.1.33). Catalysed by type III pantothenate kinase: BN5_3716.
(2) D-4'-Phosphopantothenate <=> (R)-4'-Phosphopantothenoyl-L-cysteine. CTP + D-4'-Phosphopantothenate + L-Cysteine <=> CMP + Diphosphate + (R)-4'-Phosphopantothenoyl-L-cysteine (R04231, EC 6.3.2.5). Catalysed by phosphopantothenoylcysteine decarboxylase / phosphopantothenate---cysteine ligase: coaBC (BN5_4207).
(3) (R)-4'-Phosphopantothenoyl-L-cysteine <=> Pantetheine 4'-phosphate. (R)-4'-Phosphopantothenoyl-L-cysteine <=> Pantetheine 4'-phosphate + CO2 (R03269, EC 4.1.1.36). Catalysed by phosphopantothenoylcysteine decarboxylase / phosphopantothenate---cysteine ligase: coaBC.
(4) Pantetheine 4'-phosphate <=> Dephospho-CoA. ATP + Pantetheine 4'-phosphate <=> Diphosphate + Dephospho-CoA (R03035, EC 2.7.7.3). Catalysed by pantetheine-phosphate adenylyltransferase: coaD (BN5_4000).
(5) Dephospho-CoA <=> CoA. ATP + Dephospho-CoA <=> ADP + CoA (R00130, EC 2.7.1.24). Catalysed by dephospho-CoA kinase: coaE (BN5_0661).

Biotin biosynthesis, pimeloyl-ACP/CoA => biotin (module M00123, complete in this genome)
(1) Pimeloyl-[acyl-carrier protein] <=> 8-Amino-7-oxononanoate. Pimeloyl-[acyl-carrier protein] + L-Alanine <=> 8-Amino-7-oxononanoate + Acyl-carrier protein + CO2 (R10124, EC 2.3.1.47). Catalysed by 8-amino-7-oxononanoate synthase: bioF (BN5_3916).
(2) New starting compound: Pimeloyl-CoA <=> 8-Amino-7-oxononanoate. Pimeloyl-CoA + L-Alanine <=> 8-Amino-7-oxononanoate + CoA + CO2 (R03210, EC 2.3.1.47). Catalysed by 8-amino-7-oxononanoate synthase: bioF.
(3) 8-Amino-7-oxononanoate <=> 7,8-Diaminononanoate. S-Adenosyl-L-methionine + 8-Amino-7-oxononanoate <=> S-Adenosyl-4-methylthio-2-oxobutanoate + 7,8-Diaminononanoate (R03231, EC 2.6.1.62). Catalysed by adenosylmethionine---8-amino-7-oxononanoate aminotransferase: bioA (BN5_0319).
(4) 7,8-Diaminononanoate <=> Dethiobiotin. ATP + 7,8-Diaminononanoate + CO2 <=> ADP + Orthophosphate + Dethiobiotin (R03182, EC 6.3.3.3). Catalysed by dethiobiotin synthetase: bioD (BN5_3913).
(5) Dethiobiotin <=> Biotin. Dethiobiotin + Sulfur donor + 2 S-Adenosyl-L-methionine + 2 e- + 2 H+ <=> Biotin + 2 L-Methionine + 2 5'-Deoxyadenosine (R01078, EC 2.8.1.6). Catalysed by biotin synthase: bioB (BN5_3917).

Arginine succinyltransferase pathway, arginine => glutamate (module M00879, complete in this genome)
(1) L-Arginine <=> N2-Succinyl-L-arginine. Succinyl-CoA + L-Arginine <=> CoA + N2-Succinyl-L-arginine (R00832, EC 2.3.1.109). Catalysed by arginine N-succinyltransferase: astA1 (BN5_1491), astA3 (BN5_1492).
(2) N2-Succinyl-L-arginine <=> N2-Succinyl-L-ornithine. N2-Succinyl-L-arginine + 2 H2O <=> N2-Succinyl-L-ornithine + CO2 + 2 Ammonia (R04189, EC 3.5.3.23). Catalysed by succinylarginine dihydrolase: astB (BN5_1494).
(3) N2-Succinyl-L-ornithine <=> N-Succinyl-L-glutamate 5-semialdehyde. N2-Succinyl-L-ornithine + 2-Oxoglutarate <=> N-Succinyl-L-glutamate 5-semialdehyde + L-Glutamate (R04217, EC 2.6.1.81). Catalysed by succinylornithine aminotransferase: argD1 (BN5_1490), argD3 (BN5_1906).
(4) N-Succinyl-L-glutamate 5-semialdehyde <=> N-Succinyl-L-glutamate. N-Succinyl-L-glutamate 5-semialdehyde + NAD+ + H2O <=> N-Succinyl-L-glutamate + NADH + H+ (R05049, EC 1.2.1.71). Catalysed by succinylglutamic semialdehyde dehydrogenase: astD (BN5_1493).
(5) N-Succinyl-L-glutamate <=> L-Glutamate. N-Succinyl-L-glutamate + H2O <=> L-Glutamate + Succinate (R00411, EC 3.5.1.96). Catalysed by succinylglutamate desuccinylase: astE (BN5_1496).

Molybdenum cofactor biosynthesis, GTP => molybdenum cofactor (module M00880, complete in this genome)
(1) GTP <=> (8S)-3',8-Cyclo-7,8-dihydroguanosine 5'-triphosphate. GTP + S-Adenosyl-L-methionine + Reduced acceptor <=> (8S)-3',8-Cyclo-7,8-dihydroguanosine 5'-triphosphate + 5'-Deoxyadenosine + L-Methionine + Acceptor (R09394, EC 4.1.99.22). Catalysed by GTP 3',8-cyclase: moaA1 (BN5_1467), moaA3 (BN5_2597).
(2) (8S)-3',8-Cyclo-7,8-dihydroguanosine 5'-triphosphate <=> Precursor Z. (8S)-3',8-Cyclo-7,8-dihydroguanosine 5'-triphosphate + H2O <=> Precursor Z + Diphosphate (R11372, EC 4.6.1.17). Catalysed by cyclic pyranopterin monophosphate synthase: moaC (BN5_3396).
(3) Precursor Z <=> Molybdopterin. Precursor Z + 2 Thiocarboxy-[sulfur-carrier protein] <=> Molybdopterin + 2 Sulfur-carrier protein (R09395, EC 2.8.1.12). Catalysed by molybdopterin synthase catalytic subunit: moaE (BN5_3394).
(4) Molybdopterin <=> Adenylated molybdopterin. ATP + Molybdopterin <=> Diphosphate + Adenylated molybdopterin (R09726, EC 2.7.7.75). Catalysed by molybdopterin adenylyltransferase: moaB (BN5_1578).
(5) Adenylated molybdopterin <=> Molybdoenzyme molybdenum cofactor. Adenylated molybdopterin + Molybdate <=> Molybdoenzyme molybdenum cofactor + AMP + H2O (R09735, EC 2.10.1.1). Catalysed by molybdopterin molybdotransferase: moeA (BN5_1579).

Adenine ribonucleotide biosynthesis, IMP => ADP,ATP (module M00049, complete in this genome)
(1) IMP <=> N6-(1,2-Dicarboxyethyl)-AMP. GTP + IMP + L-Aspartate <=> GDP + Orthophosphate + N6-(1,2-Dicarboxyethyl)-AMP (R01135, EC 6.3.4.4). Catalysed by adenylosuccinate synthase: BN5_0527.
(2) N6-(1,2-Dicarboxyethyl)-AMP <=> AMP. N6-(1,2-Dicarboxyethyl)-AMP <=> Fumarate + AMP (R01083, EC 4.3.2.2). Catalysed by adenylosuccinate lyase: purB.
(3) AMP <=> ADP. ATP + AMP <=> 2 ADP (R00127, EC 2.7.4.3). Catalysed by adenylate kinase: adk (BN5_1101).
(4) ADP <=> ATP. ATP + NDP <=> ADP + Nucleoside triphosphate (R00331, EC 2.7.4.6). Catalysed by nucleoside-diphosphate kinase: ndk.

CMP-KDO biosynthesis, ribulose-5P => CMP-KDO (module M00063, complete in this genome)
(1) D-Ribulose 5-phosphate <=> D-Arabinose 5-phosphate. D-Arabinose 5-phosphate <=> D-Ribulose 5-phosphate (R01530, EC 5.3.1.13). Catalysed by arabinose-5-phosphate isomerase: BN5_3505.
(2) D-Arabinose 5-phosphate <=> 3-Deoxy-D-manno-octulosonate 8-phosphate. 3-Deoxy-D-manno-octulosonate 8-phosphate + Orthophosphate <=> Phosphoenolpyruvate + D-Arabinose 5-phosphate + H2O (R03254, EC 2.5.1.55). Catalysed by 2-dehydro-3-deoxyphosphooctonate aldolase (KDO 8-P synthase): kdsA (BN5_2815).
(3) 3-Deoxy-D-manno-octulosonate 8-phosphate <=> 3-Deoxy-D-manno-octulosonate. 3-Deoxy-D-manno-octulosonate 8-phosphate + H2O <=> 3-Deoxy-D-manno-octulosonate + Orthophosphate (R03350, EC 3.1.3.45). Catalysed by 3-deoxy-D-manno-octulosonate 8-phosphate phosphatase (KDO 8-P phosphatase): BN5_3506.
(4) 3-Deoxy-D-manno-octulosonate <=> CMP-3-deoxy-D-manno-octulosonate. CTP + 3-Deoxy-D-manno-octulosonate <=> Diphosphate + CMP-3-deoxy-D-manno-octulosonate (R03351, EC 2.7.7.38). Catalysed by 3-deoxy-manno-octulosonate cytidylyltransferase (CMP-KDO synthetase): kdsB (BN5_1444).

Histidine degradation, histidine => N-formiminoglutamate => glutamate (module M00045, complete in this genome)
(1) L-Histidine <=> Urocanate. L-Histidine <=> Urocanate + Ammonia (R01168, EC 4.3.1.3). Catalysed by histidine ammonia-lyase: hutH (BN5_3901).
(2) Urocanate <=> 4-Imidazolone-5-propanoate. 4-Imidazolone-5-propanoate <=> Urocanate + H2O (R02914, EC 4.2.1.49). Catalysed by urocanate hydratase: hutU (BN5_3902).
(3) 4-Imidazolone-5-propanoate <=> N-Formimino-L-glutamate. 4-Imidazolone-5-propanoate + H2O <=> N-Formimino-L-glutamate (R02288, EC 3.5.2.7). Catalysed by imidazolonepropionase: hutI (BN5_3904).
(4) N-Formimino-L-glutamate <=> N-Formyl-L-glutamate. Reaction R02286. No gene is listed for this step.
(5) N-Formyl-L-glutamate <=> L-Glutamate. Reaction R00525. No gene is listed for this step.
- Alternative to steps 4-5: N-Formimino-L-glutamate <=> L-Glutamate. N-Formimino-L-glutamate + H2O <=> L-Glutamate + Formamide (R02285, EC 3.5.3.8). Catalysed by formiminoglutamase: hutG (BN5_3903).

Entner-Doudoroff pathway, glucose-6P => glyceraldehyde-3P + pyruvate (module M00008, complete in this genome)
(1) beta-D-Glucose 6-phosphate <=> D-Glucono-1,5-lactone 6-phosphate. beta-D-Glucose 6-phosphate + NADP+ <=> D-Glucono-1,5-lactone 6-phosphate + NADPH + H+ (R02736, EC 1.1.1.363, 1.1.1.49). Catalysed by glucose-6-phosphate 1-dehydrogenase: zwf1 (BN5_1300), zwf3 (BN5_4317).
(2) D-Glucono-1,5-lactone 6-phosphate <=> 6-Phospho-D-gluconate. D-Glucono-1,5-lactone 6-phosphate + H2O <=> 6-Phospho-D-gluconate (R02035, EC 3.1.1.31). Catalysed by 6-phosphogluconolactonase: pgl (BN5_1301).
(3) 6-Phospho-D-gluconate <=> 2-Dehydro-3-deoxy-6-phospho-D-gluconate. 6-Phospho-D-gluconate <=> 2-Dehydro-3-deoxy-6-phospho-D-gluconate + H2O (R02036, EC 4.2.1.12). Catalysed by phosphogluconate dehydratase: edd (BN5_3048).
(4) 2-Dehydro-3-deoxy-6-phospho-D-gluconate <=> D-Glyceraldehyde 3-phosphate + Pyruvate (R05605, EC 4.1.2.14). Catalysed by 2-dehydro-3-deoxyphosphogluconate aldolase / (4S)-4-hydroxy-2-oxoglutarate aldolase: eda (BN5_1302), BN5_1898.

Assimilatory sulfate reduction, sulfate => H2S (module M00176, complete in this genome)
(1) Sulfate <=> Adenylyl sulfate. ATP + Sulfate <=> Diphosphate + Adenylyl sulfate (R00529, EC 2.7.7.4). Catalysed by bifunctional enzyme CysN/CysC: BN5_3491; sulfate adenylyltransferase subunit 2: BN5_3492.
(2) Adenylyl sulfate <=> 3'-Phosphoadenylyl sulfate. ATP + Adenylyl sulfate <=> ADP + 3'-Phosphoadenylyl sulfate (R00509, EC 2.7.1.25). Catalysed by bifunctional enzyme CysN/CysC: BN5_3491.
(3) 3'-Phosphoadenylyl sulfate <=> Sulfite. Thioredoxin + 3'-Phosphoadenylyl sulfate <=> Thioredoxin disulfide + Sulfite + Adenosine 3',5'-bisphosphate (R02021, EC 1.8.4.8). Catalysed by phosphoadenosine phosphosulfate reductase: cysH (BN5_2147).
(4) Sulfite <=> Hydrogen sulfide. Hydrogen sulfide + 3 NADP+ + 3 H2O <=> Sulfite + 3 NADPH + 3 H+ (R00858, EC 1.8.1.2). Catalysed by sulfite reductase (NADPH) flavoprotein alpha-component: cysJ (BN5_0692); sulfite reductase (NADPH) hemoprotein beta-component: cysI1 (BN5_1354), cysI3 (BN5_1900), sir (BN5_2026).

Glycine cleavage system (module M00621, complete in this genome)
(1) Glycine + Lipoylprotein <=> [Protein]-S8-aminomethyldihydrolipoyllysine + CO2 (R03425, EC 1.4.4.2). Catalysed by glycine cleavage system P protein (glycine dehydrogenase): gcvPA (BN5_3017).
(2) [Protein]-S8-aminomethyldihydrolipoyllysine + Tetrahydrofolate <=> Dihydrolipoylprotein + 5,10-Methylenetetrahydrofolate + Ammonia (R04125, EC 2.1.2.10). Catalysed by glycine cleavage system T protein (aminomethyltransferase): gcvT1 (BN5_0250), gcvT3 (BN5_3019).
(3) Dihydrolipoylprotein <=> Lipoylprotein. Dihydrolipoylprotein + NAD+ <=> Lipoylprotein + NADH + H+ (R03815, EC 1.8.1.4). Catalysed by dihydrolipoyl dehydrogenase: lpdA.
(4) From the substrate of step 2: Glycine + Tetrahydrofolate <=> Ammonia + 5,10-Methylenetetrahydrofolate. Glycine + Tetrahydrofolate + NAD+ <=> 5,10-Methylenetetrahydrofolate + Ammonia + CO2 + NADH + H+ (R01221, EC 1.4.1.27). Catalysed by glycine cleavage system P protein (glycine dehydrogenase): gcvPA; dihydrolipoyl dehydrogenase: lpdA; glycine cleavage system T protein (aminomethyltransferase): gcvT1, gcvT3; glycine cleavage system H protein: gcvH1 (BN5_0251), gcvH3 (BN5_3016).

Leucine biosynthesis, 2-oxoisovalerate => 2-oxoisocaproate (module M00432, complete in this genome)
(1) 3-Methyl-2-oxobutanoic acid + Acetyl-CoA <=> alpha-Isopropylmalate. alpha-Isopropylmalate + CoA <=> Acetyl-CoA + 3-Methyl-2-oxobutanoic acid + H2O (R01213, EC 2.3.3.13). Catalysed by 2-isopropylmalate synthase: leuA (BN5_1039).
(2) alpha-Isopropylmalate => (2R,3S)-3-Isopropylmalate. alpha-Isopropylmalate <=> 2-Isopropylmaleate + H2O (R03968, EC 4.2.1.33). Catalysed by 3-isopropylmalate/(R)-2-methylmalate dehydratase large subunit: leuC (BN5_2388); 3-isopropylmalate/(R)-2-methylmalate dehydratase small subunit: leuD (BN5_2387). Then: (2R,3S)-3-Isopropylmalate <=> 2-Isopropylmaleate + H2O (R04001, EC 4.2.1.33). Catalysed by 3-isopropylmalate/(R)-2-methylmalate dehydratase large subunit: leuC; 3-isopropylmalate/(R)-2-methylmalate dehydratase small subunit: leuD.
(3) (2R,3S)-3-Isopropylmalate <=> 4-Methyl-2-oxopentanoate. (2R,3S)-3-Isopropylmalate + NAD+ <=> (2S)-2-Isopropyl-3-oxosuccinate + NADH + H+ (R04426, EC 1.1.1.85). Catalysed by 3-isopropylmalate dehydrogenase: leuB (BN5_2386). Then: 4-Methyl-2-oxopentanoate + CO2 <=> (2S)-2-Isopropyl-3-oxosuccinate (R01652). Non-enzymatic.

Fatty acid biosynthesis, initiation (module M00082, complete in this genome)
(1) Acetyl-CoA <=> Malonyl-CoA. ATP + Acetyl-CoA + HCO3- <=> ADP + Orthophosphate + Malonyl-CoA (R00742, EC 6.4.1.2). Catalysed by acetyl-CoA carboxylase, biotin carboxylase subunit: accC1 (BN5_0604); acetyl-CoA carboxylase carboxyl transferase subunit alpha: accA (BN5_2818); acetyl-CoA carboxylase carboxyl transferase subunit beta: BN5_2380; acetyl-CoA carboxylase biotin carboxyl carrier protein: accB (BN5_0605); acetyl-CoA/propionyl-CoA/long-chain acyl-CoA carboxylase, biotin carboxylase, biotin carboxyl carrier protein: accC3 (BN5_3751).
(2) Malonyl-CoA <=> Malonyl-[acyl-carrier protein]. Malonyl-CoA + Acyl-carrier protein <=> CoA + Malonyl-[acyl-carrier protein] (R01626, EC 2.3.1.39). Catalysed by [acyl-carrier-protein] S-malonyltransferase: fabD (BN5_1455).
(3) From the substrate of step 1: Acetyl-CoA <=> Acetyl-[acyl-carrier protein]. Reaction R01624. No gene is listed for this step.
(4) Acetyl-[acyl-carrier protein] + Malonyl-[acyl-carrier protein] <=> Acetoacetyl-[acp]. Reaction R04355 (fabB, fabF), as in step 1 of module M00083.
- Alternative to steps 3-4: Acetyl-CoA + Malonyl-[acyl-carrier protein] <=> Acetoacetyl-[acp]. Acetyl-CoA + Malonyl-[acyl-carrier protein] <=> Acetoacetyl-[acp] + CoA + CO2 (R10707, EC 2.3.1.180). Catalysed by acetoacetyl-[acyl-carrier protein] synthase: BN5_0301.

dTDP-L-Rha biosynthesis, Glc-1P => dTDP-L-Rha (module M00793, complete in this genome)
(1) D-Glucose 1-phosphate <=> dTDP-glucose. dTTP + D-Glucose 1-phosphate <=> Diphosphate + dTDP-glucose (R02328, EC 2.7.7.24). Catalysed by glucose-1-phosphate thymidylyltransferase: rfbA (BN5_4136).
(2) dTDP-glucose <=> dTDP-4-oxo-6-deoxy-D-glucose. dTDP-glucose <=> dTDP-4-oxo-6-deoxy-D-glucose + H2O (R06513, EC 4.2.1.46). Catalysed by dTDP-glucose 4,6-dehydratase: rffG (BN5_4135).
(3) dTDP-4-oxo-6-deoxy-D-glucose <=> dTDP-4-dehydro-beta-L-rhamnose (R06514, EC 5.1.3.13). Catalysed by dTDP-4-dehydrorhamnose 3,5-epimerase: rfbC (BN5_4137).
(4) dTDP-4-dehydro-beta-L-rhamnose <=> dTDP-L-rhamnose. dTDP-L-rhamnose + NADP+ <=> dTDP-4-dehydro-beta-L-rhamnose + NADPH + H+ (R02777, EC 1.1.1.133). Catalysed by dTDP-4-dehydrorhamnose reductase: BN5_3664, rfbD (BN5_4138).

Lipoic acid biosynthesis, plants and bacteria, octanoyl-ACP => dihydrolipoyl-E2/H (module M00881, complete in this genome)
(1) Octanoyl-[acp] <=> [Lipoyl-carrier protein E2]-N6-octanoyl-L-lysine. Octanoyl-[acp] + Lipoyl-carrier protein E2 <=> [Lipoyl-carrier protein E2]-N6-octanoyl-L-lysine + Acyl-carrier protein (R12427, EC 2.3.1.181). Catalysed by lipoyl(octanoyl) transferase: BN5_3565.
(2) [Lipoyl-carrier protein E2]-N6-octanoyl-L-lysine <=> Enzyme N6-(dihydrolipoyl)lysine. [Lipoyl-carrier protein E2]-N6-octanoyl-L-lysine + [Fe-S] cluster scaffold protein carrying a [4Fe-4S]2+ cluster + 2 S-Adenosyl-L-methionine + 2 Reduced [2Fe-2S] ferredoxin + 8 H+ <=> Enzyme N6-(dihydrolipoyl)lysine + [Fe-S] cluster scaffold protein + 2 Hydrogen sulfide + 4 Fe2+ + 2 L-Methionine + 2 5'-Deoxyadenosine + 2 Oxidized [2Fe-2S] ferredoxin (R12423, EC 2.8.1.8). Catalysed by lipoyl synthase: BN5_3564.
(3) From the substrate of step 1: Octanoyl-[acp] <=> [Glycine cleavage system H]-N6-octanoyl-L-lysine. Octanoyl-[acp] + Glycine cleavage system H <=> [Glycine cleavage system H]-N6-octanoyl-L-lysine + Acyl-carrier protein (R12428, EC 2.3.1.181). Catalysed by lipoyl(octanoyl) transferase: BN5_3565.
(4) [Glycine cleavage system H]-N6-octanoyl-L-lysine <=> Dihydrolipoylprotein. [Glycine cleavage system H]-N6-octanoyl-L-lysine + [Fe-S] cluster scaffold protein carrying a [4Fe-4S]2+ cluster + 2 S-Adenosyl-L-methionine + 2 Reduced [2Fe-2S] ferredoxin + 8 H+ <=> Dihydrolipoylprotein + [Fe-S] cluster scaffold protein + 2 Hydrogen sulfide + 4 Fe2+ + 2 L-Methionine + 2 5'-Deoxyadenosine + 2 Oxidized [2Fe-2S] ferredoxin (R12424, EC 2.8.1.8). Catalysed by lipoyl synthase: BN5_3564.

Guanine ribonucleotide degradation, GMP => Urate (module M00959, complete in this genome)
(1) GMP <=> Guanosine. GMP + H2O <=> Guanosine + Orthophosphate (R01227, EC 3.1.3.5, 3.1.3.-). Catalysed by 5'-nucleotidase: BN5_2150, BN5_3392; 5'/3'-nucleotidase: surE; 5'-nucleotidase / UDP-sugar diphosphatase: BN5_3390; GMP/IMP 5'-nucleotidase: BN5_0298.
(2) Guanosine <=> Guanine. Guanosine + Orthophosphate <=> Guanine + alpha-D-Ribose 1-phosphate (R02147, EC 2.4.2.1). Catalysed by purine-nucleoside/S-methyl-5'-thioadenosine phosphorylase / adenosine deaminase: BN5_3410; purine/pyrimidine-nucleoside phosphorylase: BN5_2188.
(3) Guanine <=> Xanthine. Guanine + H2O <=> Xanthine + Ammonia (R01676, EC 3.5.4.3). Catalysed by guanine deaminase: guaD (BN5_2570).
(4) Xanthine <=> Urate. Reaction R02103 (xdhA, xdhB), as in step 7 of module M00958.

UDP-MurNAc biosynthesis, anhMurNAc => UDP-MurNAc (module M00996, complete in this genome)
(1) 1,6-Anhydro-N-acetyl-beta-muramate <=> N-Acetylmuramic acid 6-phosphate. ATP + 1,6-Anhydro-N-acetyl-beta-muramate + H2O <=> ADP + N-Acetylmuramic acid 6-phosphate (R12755, EC 2.7.1.170). Catalysed by anhydro-N-acetylmuramic acid kinase: anmK (BN5_3728).
(2) N-Acetylmuramic acid 6-phosphate <=> N-Acetylmuramate. N-Acetylmuramic acid 6-phosphate + H2O <=> N-Acetylmuramate + Orthophosphate (R11785, EC 3.1.3.105). Catalysed by N-acetyl-D-muramate 6-phosphate phosphatase: gph1 (BN5_1670).
(3) N-Acetylmuramate <=> N-Acetylmuramic acid alpha-1-phosphate. N-Acetylmuramate + ATP <=> N-Acetylmuramic acid alpha-1-phosphate + ADP (R11024, EC 2.7.1.221). Catalysed by N-acetylmuramate 1-kinase: BN5_3768.
(4) N-Acetylmuramic acid alpha-1-phosphate <=> UDP-N-acetylmuramate. N-Acetylmuramic acid alpha-1-phosphate + UTP <=> UDP-N-acetylmuramate + Diphosphate (R11025, EC 2.7.7.99). Catalysed by N-acetyl-alpha-D-muramate 1-phosphate uridylyltransferase: BN5_3767.

Serine biosynthesis, glycerate-3P => serine (module M00020, complete in this genome)
(1) 3-Phospho-D-glycerate <=> 3-Phosphonooxypyruvate. 3-Phospho-D-glycerate + NAD+ <=> 3-Phosphonooxypyruvate + NADH + H+ (R01513, EC 1.1.1.95). Catalysed by D-3-phosphoglycerate dehydrogenase / 2-oxoglutarate reductase: serA (BN5_4045).
(2) 3-Phosphonooxypyruvate <=> O-Phospho-L-serine. O-Phospho-L-serine + 2-Oxoglutarate <=> 3-Phosphonooxypyruvate + L-Glutamate (R04173, EC 2.6.1.52). Catalysed by phosphoserine aminotransferase: serC1, serC3.
(3) O-Phospho-L-serine <=> L-Serine. O-Phospho-L-serine + H2O <=> L-Serine + Orthophosphate (R00582, EC 3.1.3.3). Catalysed by phosphoserine phosphatase: BN5_0504; phosphoserine / homoserine phosphotransferase: thrH.

Phenylalanine biosynthesis, chorismate => phenylpyruvate => phenylalanine (module M00024, complete in this genome)
(1) Chorismate <=> Prephenate (R01715, EC 5.4.99.5). Catalysed by chorismate mutase / prephenate dehydratase: pheA (BN5_1677).
(2) Prephenate <=> Phenylpyruvate. Prephenate <=> Phenylpyruvate + H2O + CO2 (R01373, EC 4.2.1.51). Catalysed by chorismate mutase / prephenate dehydratase: pheA.
(3) Phenylpyruvate <=> L-Phenylalanine. L-Phenylalanine + 2-Oxoglutarate <=> Phenylpyruvate + L-Glutamate (R00694, EC 2.6.1.1, 2.6.1.57, 2.6.1.9). Catalysed by aspartate aminotransferase: tyrB1; histidinol-phosphate aminotransferase: hisC1, hisC3, BN5_3495; aromatic-amino-acid transaminase: tyrB3.

Tyrosine biosynthesis, chorismate => arogenate => tyrosine (module M00040, complete in this genome)
(1) Chorismate <=> Prephenate. Reaction R01715 (pheA), as in step 1 of module M00024.
(2) Prephenate <=> L-Arogenate. Oxaloacetate + L-Arogenate <=> L-Aspartate + Prephenate (R01731, EC 2.6.1.57). Catalysed by aromatic-amino-acid transaminase: tyrB3.
(3) L-Arogenate <=> L-Tyrosine. L-Arogenate + NAD+ <=> L-Tyrosine + CO2 + NADH + H+ (R00732, EC 1.3.1.43). Catalysed by cyclohexadieny/prephenate dehydrogenase / 3-phosphoshikimate 1-carboxyvinyltransferase: aroA.

Proline biosynthesis, glutamate => proline (module M00015, complete in this genome)
(1) L-Glutamate <=> L-Glutamyl 5-phosphate. ATP + L-Glutamate <=> ADP + L-Glutamyl 5-phosphate (R00239, EC 2.7.2.11). Catalysed by glutamate 5-kinase: proB (BN5_0858).
(2) L-Glutamyl 5-phosphate <=> L-Glutamate 5-semialdehyde. L-Glutamate 5-semialdehyde + Orthophosphate + NADP+ <=> L-Glutamyl 5-phosphate + NADPH + H+ (R03313, EC 1.2.1.41). Catalysed by glutamate-5-semialdehyde dehydrogenase: proA (BN5_3576).
(3) L-Glutamate 5-semialdehyde <=> (S)-1-Pyrroline-5-carboxylate. L-Glutamate 5-semialdehyde <=> (S)-1-Pyrroline-5-carboxylate + H2O (R03314). Non-enzymatic.
(4) (S)-1-Pyrroline-5-carboxylate <=> L-Proline. L-Proline + NADP+ <=> (S)-1-Pyrroline-5-carboxylate + NADPH + H+ (R01251, EC 1.5.1.2). Catalysed by pyrroline-5-carboxylate reductase: proC (BN5_3969).

UDP-Glc biosynthesis, Glc => UDP-Glc (module M00549, complete in this genome)
(1) alpha-D-Glucose <=> alpha-D-Glucose 6-phosphate. ATP + alpha-D-Glucose <=> ADP + alpha-D-Glucose 6-phosphate (R01786, EC 2.7.1.2). Catalysed by glucokinase: glk (BN5_1344).
(2) alpha-D-Glucose 6-phosphate <=> D-Glucose 1-phosphate. D-Glucose 1-phosphate <=> alpha-D-Glucose 6-phosphate (R00959, EC 5.4.2.2). Catalysed by phosphomannomutase / phosphoglucomutase: algC (BN5_4209).
(3) D-Glucose 1-phosphate <=> UDP-glucose. UTP + D-Glucose 1-phosphate <=> Diphosphate + UDP-glucose (R00289, EC 2.7.7.9). Catalysed by UTP--glucose-1-phosphate uridylyltransferase: galU1 (BN5_2061), galU3 (BN5_2066).

Betaine biosynthesis, choline => betaine (module M00555, complete in this genome)
(1) Choline <=> Betaine aldehyde. Choline + Acceptor <=> Betaine aldehyde + Reduced acceptor (R01025, EC 1.1.99.1). Catalysed by choline dehydrogenase: betA (BN5_0371).
(2) Betaine aldehyde <=> Betaine. Betaine aldehyde + NAD+ + H2O <=> Betaine + NADH + 2 H+ (R02565, EC 1.2.1.8). Catalysed by betaine-aldehyde dehydrogenase: betB (BN5_0372). Alternatively: Betaine aldehyde + NADP+ + H2O <=> Betaine + NADPH + 2 H+ (R02566, EC 1.2.1.8). Catalysed by betaine-aldehyde dehydrogenase: betB.

Assimilatory nitrate reduction, nitrate => ammonia (module M00531, complete in this genome)
(1) Nitrate <=> Nitrite. Nitrite + Acceptor + H2O <=> Nitrate + Reduced acceptor (R00798, EC 1.7.99.-). Catalysed by assimilatory nitrate reductase catalytic subunit: nasA3 (BN5_2125); nitrate reductase (cytochrome): napA (BN5_2779); nitrate reductase (cytochrome), electron transfer subunit: napB (BN5_2780).
